B_wexlerae (DriesClose/Validation-PaRMMoSaHN): coumarin biosynthesis (via 2-coumarate)
Organism: an organism or community that the file does not name
15 reactions and 5 genes.

- H2O + CELB => 2 beta-D-Glucose in the cytosol. cellobiose glucohydrolase (EC 3.2.1.21), encoded by KMAKEL_00035 or KMAKEL_01810 or KMAKEL_02920 or KMAKEL_11110 or KMAKEL_12875.
- H2O + CELB => 2 D-Glucose in the cytosol. cellobiose glucohydrolase (EC 3.2.1.21), encoded by KMAKEL_00035 or KMAKEL_01810 or KMAKEL_02920 or KMAKEL_11110 or KMAKEL_12875.
- H2O + alpha-Methyl-D-glucoside <=> D-Glucose + Methanol in the cytosol. beta-glucosidase (methyl-alpha-D-glucoside) (EC 3.2.1.21), encoded by KMAKEL_00035 or KMAKEL_01810 or KMAKEL_02920 or KMAKEL_11110 or KMAKEL_12875.
- H2O + beta-Methylglucoside <=> D-Glucose + Methanol in the cytosol. beta-glucosidase (EC 3.2.1.21), encoded by KMAKEL_00035 or KMAKEL_01810 or KMAKEL_02920 or KMAKEL_11110 or KMAKEL_12875.
- H2O + beta-D-Glucosyl-2-coumarinate => D-Glucose + 2-Coumarinate in the cytosol. beta-D-Glucosyl-2-coumarinate glucohydrolase (EC 3.2.1.21), encoded by KMAKEL_00035 or KMAKEL_01810 or KMAKEL_02920 or KMAKEL_11110 or KMAKEL_12875.
- H2O + D-Glucoside => D-Glucose + ROH in the cytosol. D-Glucoside glucohydrolase (EC 3.2.1.21), encoded by KMAKEL_00035 or KMAKEL_01810 or KMAKEL_02920 or KMAKEL_11110 or KMAKEL_12875.
- H2O + Cyanoglycoside => D-Glucose + Cyanohydrin in the cytosol. Cyanoglycoside glucohydrolase (EC 3.2.1.21), encoded by KMAKEL_00035 or KMAKEL_01810 or KMAKEL_02920 or KMAKEL_11110 or KMAKEL_12875.
- H2O + beta-Cellobiose => 2 beta-D-Glucose in the cytosol. cellobiose glucohydrolase (EC 3.2.1.21), encoded by KMAKEL_00035 or KMAKEL_01810 or KMAKEL_02920 or KMAKEL_11110 or KMAKEL_12875.
- H2O + alpha-Cellobiose => 2 ALPHA-D-GLUCOSE in the cytosol. cellobiose glucohydrolase (EC 3.2.1.21), encoded by KMAKEL_00035 or KMAKEL_01810 or KMAKEL_02920 or KMAKEL_11110 or KMAKEL_12875.
- H2O + Cyanoglycoside => beta-D-Glucose + Cyanohydrin in the cytosol. Cyanoglycoside glucohydrolase (EC 3.2.1.21), encoded by KMAKEL_00035 or KMAKEL_01810 or KMAKEL_02920 or KMAKEL_11110 or KMAKEL_12875.
- H2O + Cyanoglycoside => Cyanohydrin + ALPHA-D-GLUCOSE in the cytosol. Cyanoglycoside glucohydrolase (EC 3.2.1.21), encoded by KMAKEL_00035 or KMAKEL_01810 or KMAKEL_02920 or KMAKEL_11110 or KMAKEL_12875.
- H2O + beta-D-Glucosyl-2-coumarinate => beta-D-Glucose + 2-Coumarinate in the cytosol. beta-D-Glucosyl-2-coumarinate glucohydrolase (EC 3.2.1.21), encoded by KMAKEL_00035 or KMAKEL_01810 or KMAKEL_02920 or KMAKEL_11110 or KMAKEL_12875.
- H2O + beta-D-Glucosyl-2-coumarinate => 2-Coumarinate + ALPHA-D-GLUCOSE in the cytosol. beta-D-Glucosyl-2-coumarinate glucohydrolase (EC 3.2.1.21), encoded by KMAKEL_00035 or KMAKEL_01810 or KMAKEL_02920 or KMAKEL_11110 or KMAKEL_12875.
- H2O + Cellulose => beta-D-Glucose in the cytosol. 1,4-beta-D-Glucan glucohydrolase (EC 3.2.1.21), encoded by KMAKEL_00035 or KMAKEL_01810 or KMAKEL_02920 or KMAKEL_11110 or KMAKEL_12875.
- 499 H2O + Cellulose-e0 => 500 D-Glucose in the extracellular space. Extracellular cellulose degradation (EC 3.2.1.21), encoded by KMAKEL_00035 or KMAKEL_01810 or KMAKEL_02920 or KMAKEL_11110 or KMAKEL_12875.

Genes: KMAKEL_00035, KMAKEL_01810, KMAKEL_02920, KMAKEL_11110, KMAKEL_12875